Pathway: Phenylalanine metabolism - Brucella melitensis bv. 3 Ether
KEGG pathway bmee00360
Organism: Brucella melitensis bv. 3 Ether (Prokaryotes > Bacteria > Alphaproteobacteria > Brucella)
Derived from the reference map by orthology, which does not show that the pathway is active here.
Class: Metabolism > Amino acid metabolism

Reactions:
* trans-Cinnamate => cis-3-(3-Carboxyethenyl)-3,5-cyclohexadiene-1,2-diol. trans-Cinnamate + Oxygen + NADH + H+ <=> cis-3-(3-Carboxyethenyl)-3,5-cyclohexadiene-1,2-diol + NAD+ (R06783, EC 1.14.12.19). Catalysed by 3-phenylpropionate/trans-cinnamate dioxygenase ferredoxin reductase component: thcD (DK62_2713).
* 5-Carboxy-2-pentenoyl-CoA => (3S)-3-Hydroxyadipyl-CoA. 5-Carboxy-2-pentenoyl-CoA + H2O <=> (3S)-3-Hydroxyadipyl-CoA (R06942, EC 4.2.1.17). Catalysed by enoyl-CoA hydratase: DK62_1403, DK62_2370, DK62_3173.
* (3S)-3-Hydroxyadipyl-CoA => 3-Oxoadipyl-CoA. (3S)-3-Hydroxyadipyl-CoA + NAD+ <=> 3-Oxoadipyl-CoA + NADH + H+ (R06941, EC 1.1.1.157). Catalysed by 3-hydroxybutyryl-CoA dehydrogenase: DK62_1612, DK62_2371, DK62_3171.
* Phenylpropanoate => cis-3-(Carboxy-ethyl)-3,5-cyclo-hexadiene-1,2-diol. Phenylpropanoate + Oxygen + NADH + H+ <=> cis-3-(Carboxy-ethyl)-3,5-cyclo-hexadiene-1,2-diol + NAD+ (R06782, EC 1.14.12.19). Catalysed by 3-phenylpropionate/trans-cinnamate dioxygenase ferredoxin reductase component: thcD.
* Phenylpyruvate <=> L-Phenylalanine. L-Phenylalanine + 2-Oxoglutarate <=> Phenylpyruvate + L-Glutamate (R00694, EC 2.6.1.1, 2.6.1.9). Catalysed by aspartate aminotransferase: DK62_2039; histidinol-phosphate aminotransferase: hisC (DK62_1594), DK62_765.
* D-Phenylalanine => Phenylpyruvate. D-Phenylalanine + H2O + Quinone <=> Phenylpyruvate + Ammonia + Hydroquinone (R01374, EC 1.4.5.1). Catalysed by D-amino-acid dehydrogenase: DK62_2531.
* D-Phenylalanine <=> Phenylpyruvate. D-Phenylalanine + 2-Oxoglutarate <=> Phenylpyruvate + D-Glutamate (R01582, EC 2.6.1.21). Catalysed by D-alanine transaminase: DK62_2521.
* 2-Phenylacetamide => Phenylacetic acid. 2-Phenylacetamide + H2O <=> Phenylacetic acid + Ammonia (R02540, EC 3.5.1.4). Catalysed by amidase: DK62_2156, DK62_2353.
